Generated by homology with MetaCyc database (JunGeng/Microbiota-D3): D-fructuronate degradation
Organism: Blautia hansenii DSM 20583
4 reactions and 6 genes.

1. D-mannonate oxidoreductase;D-mannonate dehydrogenase (MANNONOXIDOREDUCT-RXN), EC 1.1.1.57
   D-mannonate + NAD+ ⇌ (2S,3S,4S)-2,3,4,6-tetrahydroxy-5-oxohexanoate + NADH + H+  (system)
   Genes: CGC63_RS11465

2. D-mannonate dehydratase (MANNONDEHYDRAT-RXN), EC 4.2.1.8
   D-mannonate → 2-dehydro-3-deoxy-D-gluconate + H2O  (system)
   Genes: uxuA

3. 2-keto-3-deoxygluconate kinase;2-dehydro-3-deoxygluconokinase;2-keto-3-deoxy-gluconate kinase;2-dehydro-3-deoxy-D-gluconate kinase;2-dehydro-3-deoxygluconate kinase (DEOXYGLUCONOKIN-RXN), EC 2.7.1.178, 2.7.1.45
   2-dehydro-3-deoxy-D-gluconate + ATP → 2-dehydro-3-deoxy-D-gluconate 6-phosphate + ADP + H+  (system)
   Genes: CGC63_RS07440 or CGC63_RS05495 or CGC63_RS05500

4. 2-dehydro-3-deoxy-D-gluconate-6-phosphate aldolase;2-keto-3-deoxygluconate 6-phosphate aldolase;2-dehydro-3-deoxy-phosphogluconate aldolase;2-dehydro-3-deoxy-D-gluconate-6-phosphate D-glyceraldehyde-3-phosphate-lyase (pyruvate-forming) (KDPGALDOL-RXN), EC 4.1.2.55, 4.1.2.14
   2-dehydro-3-deoxy-D-gluconate 6-phosphate → D-glyceraldehyde 3-phosphate + pyruvate  (system)
   Genes: CGC63_RS05490